Propanoate metabolism in an organism or community that the file does not name
Subsystem of bin2.mdl (vicru93/Community-scale-metabolic-modelling-in-AD), a genome-scale metabolic model of an organism or community that the file does not name. It holds 5 reactions and 20 genes.
The model file names no subsystems; reactions are grouped by the subsystem or pathway that their identifiers have in BiGG, VMH, KEGG or MetaCyc, so a group may be only a fragment of its pathway.

1. (S)-methylmalonyl-CoA carboxy-lyase (propanoyl-CoA-forming), EC 7.2.4.3, 4.1.1.41, 4.1.1.94
   H+ + D-methylmalonyl-CoA => CO2 + Propionyl-CoA  (cytosol)
   Genes: bin2_IDBA_re-assembly_contigs.fa_assembly.RAST.CDS.1949
   Rhea 21399; KEGG R00923; MetaNetX MNXR101656

2. Propane-1,3-diol:NAD+ 1-oxidoreductase, EC 1.1.1.1, 1.1.1.202
   NADH + H+ + Propanal <=> NAD + Optal  (cytosol)
   Genes: bin2_IDBA_re-assembly_contigs.fa_assembly.RAST.CDS.634 and bin2_IDBA_re-assembly_contigs.fa_assembly.RAST.CDS.754 and bin2_IDBA_re-assembly_contigs.fa_assembly.RAST.CDS.634_mRNA
   Rhea 50707; KEGG R02377; MetaNetX MNXR95727

3. Acetoacetyl-CoA:acetate CoA-transferase, EC 2.8.3.-, 2.8.3.8
   Acetate + Acetoacetyl-CoA => Acetyl-CoA + Acetoacetate  (cytosol)
   Genes: bin2_IDBA_re-assembly_contigs.fa_assembly.RAST.CDS.347 and bin2_IDBA_re-assembly_contigs.fa_assembly.RAST.CDS.347_mRNA and bin2_IDBA_re-assembly_contigs.fa_assembly.RAST.CDS.346_mRNA and bin2_IDBA_re-assembly_contigs.fa_assembly.RAST.CDS.648 and bin2_IDBA_re-assembly_contigs.fa_assembly.RAST.CDS.648_mRNA and bin2_IDBA_re-assembly_contigs.fa_assembly.RAST.CDS.346
   Rhea 27809; KEGG R01359; MetaNetX MNXR95193

4. 2-oxobutanoate:ferredoxin 2-oxidoreductase (CoA-propanoylating), EC 1.2.7.1, 1.2.7.2
   CoA + 2-Oxobutyrate + 2 Oxidizedferredoxin => CO2 + H+ + Propionyl-CoA + 2 Reducedferredoxin  (cytosol)
   Genes: (bin2_IDBA_re-assembly_contigs.fa_assembly.RAST.CDS.2410 and bin2_IDBA_re-assembly_contigs.fa_assembly.RAST.CDS.2410_mRNA) or (bin2_IDBA_re-assembly_contigs.fa_assembly.RAST.CDS.1077 and bin2_IDBA_re-assembly_contigs.fa_assembly.RAST.CDS.1080_mRNA and bin2_IDBA_re-assembly_contigs.fa_assembly.RAST.CDS.1079 and bin2_IDBA_re-assembly_contigs.fa_assembly.RAST.CDS.1080 and bin2_IDBA_re-assembly_contigs.fa_assembly.RAST.CDS.1078 and bin2_IDBA_re-assembly_contigs.fa_assembly.RAST.CDS.1079_mRNA and bin2_IDBA_re-assembly_contigs.fa_assembly.RAST.CDS.1077_mRNA and bin2_IDBA_re-assembly_contigs.fa_assembly.RAST.CDS.1078_mRNA)
   KEGG R01199; MetaNetX MNXR106860

5. 1-aminocyclopropane-1-carboxylate aminohydrolase (isomerizing), EC 4.1.99.4, 3.5.99.7
   NH3 + 2-Oxobutyrate => 1-Aminocyclopropane-1-carboxylate + H2O  (cytosol)
   Rhea 16936, 16934; KEGG R00997; MetaNetX MNXR95217